A KEGG organism pathway
Organism: Alteromonas macleodii ATCC 27126 (Prokaryotes > Bacteria > other Gammaproteobacteria > Alteromonas)
The steps and any description are KEGG's general ones. This genome's genes are matched to them by orthology.

[Reaction sequence 1]
(1) Nitrate => Nitrite. Nitrite + Acceptor + H2O <=> Nitrate + Reduced acceptor (R00798, EC 1.7.99.-). Catalysed by assimilatory nitrate reductase catalytic subunit: MASE_02790.
(2) Nitrite => Ammonia. Ammonia + 3 NAD+ + 2 H2O <=> Nitrite + 3 NADH + 3 H+ (R00787, EC 1.7.1.15). Catalysed by nitrite reductase (NADH) large subunit: MASE_02780; nitrite reductase (NADH) small subunit: MASE_02785.

The pathway described above: Nitrogen cycle - Alteromonas macleodii ATCC 27126
KEGG pathway amac01310
Class: Pathway map
